One carbon pool by folate in Methylovorus sp. (strain SIP3-4)
Subsystem of Path2Models BMID000000141948, a genome-scale metabolic model of Methylovorus sp. (strain SIP3-4). It holds 25 reactions and 23 genes.
The model assigns no subsystems; reactions are grouped by the KEGG pathway of their KEGG reaction, so a group may be only a fragment of its pathway. Arrows are two-way because the pipeline did not curate directions.

- (6R)-5,10-methylenetetrahydrofolate + dUMP <-> dTMP + dihydrofolate(2-) in the intracellular. 5,10-Methylenetetrahydrofolate:dUMP C-methyltransferase (EC 2.1.1.45), encoded by Msip34_0877 or MetaCyc_GHXQ_902_MONOMER.
- H(+) + NADH(2-) + dihydrofolate(2-) <-> (6S)-5,6,7,8-tetrahydrofolate + NAD(+) in the intracellular. 5,6,7,8-tetrahydrofolate:NAD+ oxidoreductase (EC 1.5.1.3), encoded by Msip34_0885.
- H(+) + NADH(2-) + folate <-> dihydrofolate(2-) + NAD(+) in the intracellular. dihydrofolate:NAD+ oxidoreductase (EC 1.5.1.3), encoded by Msip34_0885.
- H(+) + dihydrofolate(2-) + NADPH <-> NADP(+) + (6S)-5,6,7,8-tetrahydrofolate in the intracellular. 5,6,7,8-tetrahydrofolate:NADP+ oxidoreductase (EC 1.5.1.3), encoded by Msip34_0885 or MetaCyc_GHXQ_910_MONOMER.
- H(+) + NADPH + folate <-> dihydrofolate(2-) + NADP(+) in the intracellular. dihydrofolate:NADP+ oxidoreductase (EC 1.5.1.3), encoded by Msip34_0885.
- H(+) + (6R)-5,10-methylenetetrahydrofolate + NADPH <-> 5-methyltetrahydrofolate(2-) + NADP(+) in the intracellular. 5-methyltetrahydrofolate:NADP+ oxidoreductase (EC 1.5.1.20, 1.7.99.5), encoded by Msip34_0180.
- L-methionine zwitterion + (6S)-5,6,7,8-tetrahydrofolate <-> homocysteine zwitterion + 5-methyltetrahydrofolate(2-) in the intracellular. 5-Methyltetrahydrofolate:L-homocysteine S-methyltransferase (EC 2.1.1.13, 2.1.1.14), encoded by Msip34_2584 or Msip34_1085 or MetaCyc_GHXQ_2639_MONOMER.
- H(+) + NADH(2-) + (6R)-5,10-methylenetetrahydrofolate <-> 5-methyltetrahydrofolate(2-) + NAD(+) in the intracellular. 5-methyltetrahydrofolate:NAD+ oxidoreductase (EC 1.5.1.20), encoded by Msip34_0180 or MetaCyc_GHXQ_189_MONOMER.
- 2 H(+) + 2 reduced ferredoxin + (6R)-5,10-methylenetetrahydrofolate <-> 2 oxidized ferredoxin + 5-methyltetrahydrofolate(2-) in the intracellular. 5-methyltetrahydrofolate:ferredoxin oxidoreductase (EC 1.5.7.1), encoded by Msip34_0180.
- H(+) + 5-methyltetrahydrofolate(2-) + dimethyl sulfide <-> trimethylsulfonium + (6S)-5,6,7,8-tetrahydrofolate in the intracellular. Trimethylsulfonium:tetrahydrofolate N-methyltransferase (EC 2.1.1.19), no gene assigned.
- H(+) + N(2)-formyl-N(1)-(5-phospho-D-ribosyl)glycinamide(2-) + (6S)-5,6,7,8-tetrahydrofolate <-> 10-formyltetrahydrofolate(2-) + N(1)-(5-phospho-D-ribosyl)glycinamide(1-) in the intracellular. 10-Formyltetrahydrofolate:5'-phosphoribosylglycinamide formyltransferase (EC 2.1.2.2), encoded by Msip34_1741 or Msip34_0381 or Msip34_0476 or MetaCyc_GHXQ_393_MONOMER.
- 10-formyltetrahydrofolate(2-) + 5-amino-1-(5-phospho-D-ribosyl)imidazole-4-carboxamide(2-) <-> 5-formamido-1-(5-phospho-D-ribosyl)imidazole-4-carboxamide(2-) + (6S)-5,6,7,8-tetrahydrofolate in the intracellular. 10-Formyltetrahydrofolate:5'-phosphoribosyl-5-amino-4-imidazolecarboxamide formyltransferase (EC 2.1.2.3), encoded by Msip34_0381 or Msip34_0476 or Msip34_1741 or MetaCyc_GHXQ_394_MONOMER.
- (6R)-5,10-methylenetetrahydrofolate + H2O + glycine <-> L-serine + (6S)-5,6,7,8-tetrahydrofolate in the intracellular. 5,10-Methylenetetrahydrofolate:glycine hydroxymethyltransferase (EC 2.1.2.1), encoded by Msip34_0832 or Msip34_2471 or MetaCyc_GHXQ_857_MONOMER.
- NH4(+) + dihydrolipoylprotein + (6R)-5,10-methylenetetrahydrofolate <-> (6S)-5,6,7,8-tetrahydrofolate + S(8)-aminomethyldihydrolipoylprotein in the intracellular. S-aminomethyldihydrolipoylprotein:(6S)-tetrahydrofolate aminomethyltransferase (ammonia-forming) (EC 2.1.2.10), encoded by Msip34_2471 or Msip34_0832.
- H2O + 10-formyltetrahydrofolate(2-) <-> H(+) + formate + (6S)-5,6,7,8-tetrahydrofolate in the intracellular. 10-Formyltetrahydrofolate amidohydrolase (EC 3.5.1.10), encoded by Msip34_2601 or MetaCyc_GHXQ_2656_MONOMER.
- ATP + formate + (6S)-5,6,7,8-tetrahydrofolate <-> 10-formyltetrahydrofolate(2-) + ADP + phosphate in the intracellular. Formate:tetrahydrofolate ligase (ADP-forming) (EC 3.5.4.9, 6.3.4.3), encoded by Msip34_0476 or Msip34_0381 or Msip34_1741 or MetaCyc_GHXQ_490_MONOMER.
- H2O + (6R)-5,10-methenyltetrahydrofolate <-> H(+) + 10-formyltetrahydrofolate(2-) in the intracellular. 5,10-Methenyltetrahydrofolate 5-hydrolase (decyclizing) (EC 3.5.4.9, 6.3.4.3), encoded by Msip34_0076 or MetaCyc_GHXQ_81_MONOMER.
- (6S)-5,6,7,8-tetrahydrofolate + N-formylmethionyl-tRNA(fMet) <-> 10-formyltetrahydrofolate(2-) + Met-tRNA(Met) in the intracellular. 10-Formyltetrahydrofolate:L-methionyl-tRNA N-formyltransferase (EC 2.1.2.9), encoded by Msip34_0185.
- H2O + N(1)-(5-phospho-D-ribosyl)glycinamide(1-) + (6R)-5,10-methenyltetrahydrofolate <-> 2 H(+) + N(2)-formyl-N(1)-(5-phospho-D-ribosyl)glycinamide(2-) + (6S)-5,6,7,8-tetrahydrofolate in the intracellular. R04326 (EC 2.1.2.2), encoded by Msip34_1741.
- 2 H(+) + 2 NADH(2-) + folate <-> (6S)-5,6,7,8-tetrahydrofolate + 2 NAD(+) in the intracellular. 5,6,7,8-tetrahydrofolate:NAD+ oxidoreductase (EC 1.5.1.3), encoded by Msip34_0885.
- (6R)-5,10-methylenetetrahydrofolate + NAD(+) <-> NADH(2-) + (6R)-5,10-methenyltetrahydrofolate in the intracellular. 5,10-methylenetetrahydrofolate:NAD+ oxidoreductase (EC 1.5.1.15, 1.5.1.5), encoded by Msip34_0076 or MetaCyc_GHXQ_81_MONOMER.
- (6R)-5,10-methylenetetrahydrofolate + NADP(+) <-> (6R)-5,10-methenyltetrahydrofolate + NADPH in the intracellular. 5,10-methylenetetrahydrofolate:NADP+ oxidoreductase (EC 1.5.1.5), encoded by Msip34_0076 or MetaCyc_GHXQ_81_MONOMER.
- H2O + (6R)-5,10-methenyltetrahydrofolate <-> H(+) + 5-Formyltetrahydrofolate in the intracellular. S-Aminomethyldihydrolipoylprotein:(6S)-tetrahydrofolate aminomethyltransferase (ammonia-forming) (EC 2.1.2.10), encoded by Msip34_2471.
- 2 H(+) + 2 NADPH + folate <-> 2 NADP(+) + (6S)-5,6,7,8-tetrahydrofolate in the intracellular. 5,6,7,8-tetrahydrofolate:NADP+ oxidoreductase (EC 1.5.1.3), encoded by Msip34_0885.
- D-alanine zwitterion + (6R)-5,10-methylenetetrahydrofolate + H2O <-> 2-methylserine zwitterion + (6S)-5,6,7,8-tetrahydrofolate in the intracellular. 5,10-Methylenetetrahydrofolate:D-alanine 2-hydroxymethyltransferase (EC 2.1.2.7), encoded by Msip34_0832 or Msip34_2471.

Genes: Msip34_1741, Msip34_0381, Msip34_0476, MetaCyc_GHXQ_393_MONOMER, MetaCyc_GHXQ_394_MONOMER, Msip34_0877, MetaCyc_GHXQ_902_MONOMER, Msip34_0832, Msip34_2471, MetaCyc_GHXQ_857_MONOMER, Msip34_2584, Msip34_1085, MetaCyc_GHXQ_2639_MONOMER, Msip34_2601, MetaCyc_GHXQ_2656_MONOMER, Msip34_0885, MetaCyc_GHXQ_910_MONOMER, Msip34_0180, MetaCyc_GHXQ_189_MONOMER, Msip34_0076, MetaCyc_GHXQ_81_MONOMER, Msip34_0185, MetaCyc_GHXQ_490_MONOMER